Metabolic pathways - Rubrobacter xylanophilus (part 3 of 8)
KEGG pathway rxy01100
Organism: Rubrobacter xylanophilus (Prokaryotes > Bacteria > Actinomycetota > Rubrobacter)
Genes are placed on KEGG's reference pathway by orthology. The organism may not use every step.

Valine/isoleucine biosynthesis, pyruvate => valine / 2-oxobutanoate => isoleucine (module M00019, partly present)
1. Pyruvate <=> (S)-2-Acetolactate. (S)-2-Acetolactate + CO2 <=> 2 Pyruvate (R00226, EC 2.2.1.6). Catalysed by acetolactate synthase I/II/III large subunit: Rxyl_2477, Rxyl_3125.
2. (S)-2-Acetolactate <=> 3-Hydroxy-3-methyl-2-oxobutanoic acid (R05071, EC 1.1.1.86). Catalysed by ketol-acid reductoisomerase: Rxyl_3127.
3. 3-Hydroxy-3-methyl-2-oxobutanoic acid => (R)-2,3-Dihydroxy-3-methylbutanoate. (R)-2,3-Dihydroxy-3-methylbutanoate + NADP+ <=> 3-Hydroxy-3-methyl-2-oxobutanoic acid + NADPH + H+ (R04440, EC 1.1.1.86). Catalysed by ketol-acid reductoisomerase: Rxyl_3127.
  Alternative to steps 2-3: (S)-2-Acetolactate => (R)-2,3-Dihydroxy-3-methylbutanoate. (R)-2,3-Dihydroxy-3-methylbutanoate + NADP+ <=> (S)-2-Acetolactate + NADPH + H+ (R04439, EC 1.1.1.86). Catalysed by ketol-acid reductoisomerase: Rxyl_3127.
4. (R)-2,3-Dihydroxy-3-methylbutanoate <=> 3-Methyl-2-oxobutanoic acid. (R)-2,3-Dihydroxy-3-methylbutanoate <=> 3-Methyl-2-oxobutanoic acid + H2O (R04441, EC 4.2.1.9). Catalysed by dihydroxy-acid dehydratase: Rxyl_0835, Rxyl_1326.
5. 3-Methyl-2-oxobutanoic acid <=> L-Valine. L-Valine + 2-Oxoglutarate <=> 3-Methyl-2-oxobutanoic acid + L-Glutamate (R01214, EC 2.6.1.42). Catalysed by branched-chain amino acid aminotransferase: Rxyl_0760, Rxyl_3128.
6. New starting compound: 2-Oxobutanoate <=> (S)-2-Aceto-2-hydroxybutanoate. Pyruvate + 2-Oxobutanoate <=> (S)-2-Aceto-2-hydroxybutanoate + CO2 (R08648, EC 2.2.1.6). Catalysed by acetolactate synthase I/II/III large subunit: Rxyl_2477, Rxyl_3125.
7. (S)-2-Aceto-2-hydroxybutanoate <=> (R)-3-Hydroxy-3-methyl-2-oxopentanoate (R05069, EC 1.1.1.86). Catalysed by ketol-acid reductoisomerase: Rxyl_3127.
8. (R)-3-Hydroxy-3-methyl-2-oxopentanoate => (R)-2,3-Dihydroxy-3-methylpentanoate. (R)-2,3-Dihydroxy-3-methylpentanoate + NADP+ <=> (R)-3-Hydroxy-3-methyl-2-oxopentanoate + NADPH + H+ (R05068, EC 1.1.1.86). Catalysed by ketol-acid reductoisomerase: Rxyl_3127.
9. (R)-2,3-Dihydroxy-3-methylpentanoate <=> (S)-3-Methyl-2-oxopentanoic acid. (R)-2,3-Dihydroxy-3-methylpentanoate <=> (S)-3-Methyl-2-oxopentanoic acid + H2O (R05070, EC 4.2.1.9). Catalysed by dihydroxy-acid dehydratase: Rxyl_0835, Rxyl_1326.
10. (S)-3-Methyl-2-oxopentanoic acid <=> L-Isoleucine. L-Isoleucine + 2-Oxoglutarate <=> (S)-3-Methyl-2-oxopentanoic acid + L-Glutamate (R02199, EC 2.6.1.42). Catalysed by branched-chain amino acid aminotransferase: Rxyl_0760, Rxyl_3128.

Tetrahydrofolate biosynthesis, GTP => THF (module M00126, partly present)
1. GTP <=> Formamidopyrimidine nucleoside triphosphate. GTP + H2O <=> Formamidopyrimidine nucleoside triphosphate (R00428, EC 3.5.4.16). Catalysed by GTP cyclohydrolase IA: Rxyl_1171.
2. Formamidopyrimidine nucleoside triphosphate <=> 2,5-Diaminopyrimidine nucleoside triphosphate. Formamidopyrimidine nucleoside triphosphate + H2O <=> 2,5-Diaminopyrimidine nucleoside triphosphate + Formate (R05046, EC 3.5.4.16). Catalysed by GTP cyclohydrolase IA: Rxyl_1171.
3. 2,5-Diaminopyrimidine nucleoside triphosphate <=> 2,5-Diamino-6-(5'-triphosphoryl-3',4'-trihydroxy-2'-oxopentyl)-amino-4-oxopyrimidine (R05048, EC 3.5.4.16). Catalysed by GTP cyclohydrolase IA: Rxyl_1171.
4. 2,5-Diamino-6-(5'-triphosphoryl-3',4'-trihydroxy-2'-oxopentyl)-amino-4-oxopyrimidine <=> 7,8-Dihydroneopterin 3'-triphosphate. 7,8-Dihydroneopterin 3'-triphosphate + H2O <=> 2,5-Diamino-6-(5'-triphosphoryl-3',4'-trihydroxy-2'-oxopentyl)-amino-4-oxopyrimidine (R04639, EC 3.5.4.16). Catalysed by GTP cyclohydrolase IA: Rxyl_1171.
5. 7,8-Dihydroneopterin 3'-triphosphate <=> Dihydroneopterin phosphate. Reaction R04638. No gene is listed for this step.
6. Dihydroneopterin phosphate <=> 7,8-Dihydroneopterin. Reaction R04621. No gene is listed for this step.
  Alternative to steps 5-6: 7,8-Dihydroneopterin 3'-triphosphate <=> 7,8-Dihydroneopterin. 7,8-Dihydroneopterin 3'-triphosphate + 3 H2O <=> 7,8-Dihydroneopterin + 3 Orthophosphate (R04620, EC 3.1.3.1). Catalysed by alkaline phosphatase D: Rxyl_0308, Rxyl_0310.
7. 7,8-Dihydroneopterin <=> 6-(Hydroxymethyl)-7,8-dihydropterin. 7,8-Dihydroneopterin <=> Glycolaldehyde + 6-(Hydroxymethyl)-7,8-dihydropterin (R03504, EC 4.1.2.25). Catalysed by 7,8-dihydroneopterin aldolase/epimerase/oxygenase: Rxyl_2579.
8. 6-(Hydroxymethyl)-7,8-dihydropterin <=> 6-Hydroxymethyl-7,8-dihydropterin diphosphate. ATP + 6-(Hydroxymethyl)-7,8-dihydropterin <=> AMP + 6-Hydroxymethyl-7,8-dihydropterin diphosphate (R03503, EC 2.7.6.3). Catalysed by 2-amino-4-hydroxy-6-hydroxymethyldihydropteridine diphosphokinase: Rxyl_2183.
9. From the product of step 7: 6-(Hydroxymethyl)-7,8-dihydropterin <=> Dihydropteroate. 6-(Hydroxymethyl)-7,8-dihydropterin + 4-Aminobenzoate <=> Dihydropteroate + H2O (R03066, EC 2.5.1.15). Catalysed by dihydropteroate synthase: Rxyl_2184.
10. From the product of step 8: 6-Hydroxymethyl-7,8-dihydropterin diphosphate <=> Dihydropteroate. 6-Hydroxymethyl-7,8-dihydropterin diphosphate + 4-Aminobenzoate <=> Diphosphate + Dihydropteroate (R03067, EC 2.5.1.15). Catalysed by dihydropteroate synthase: Rxyl_2184.
11. Dihydropteroate <=> Dihydrofolate. ATP + Dihydropteroate + L-Glutamate <=> ADP + Orthophosphate + Dihydrofolate (R02237, EC 6.3.2.12, 6.3.2.17). Catalysed by dihydrofolate synthase / folylpolyglutamate synthase: Rxyl_1534.
12. Dihydrofolate <=> Tetrahydrofolate. Reaction R00936 or R00939. No gene is listed for this step.

Citrate cycle (TCA cycle, Krebs cycle) (module M00009, partly present)
1. Acetyl-CoA + Oxaloacetate <=> Citrate. Reaction R00351 (Rxyl_1676, Rxyl_2556, Rxyl_2557, Rxyl_2401), as in step 1 of module M00012.
2. Citrate <=> Isocitrate. Reaction R01325 (Rxyl_0618, Rxyl_2824), as in step 2 of module M00012. Then: Reaction R01900 (Rxyl_0618, Rxyl_2824), as in step 3 of module M00012. Alternatively: Reaction R01324 (Rxyl_0618, Rxyl_2824), as in step 2 of module M00010.
3. Isocitrate <=> 2-Oxoglutarate. Reaction R00709 (Rxyl_1297, Rxyl_2072), as in step 3 of module M00010.
4. 2-Oxoglutarate + Enzyme N6-(lipoyl)lysine => [Dihydrolipoyllysine-residue succinyltransferase] S-succinyldihydrolipoyllysine. 2-Oxoglutarate + Thiamin diphosphate <=> 3-Carboxy-1-hydroxypropyl-ThPP + CO2 (R00621, EC 1.2.4.2). Catalysed by 2-oxoglutarate dehydrogenase E1 component: Rxyl_2535. Then: 3-Carboxy-1-hydroxypropyl-ThPP + Enzyme N6-(lipoyl)lysine <=> [Dihydrolipoyllysine-residue succinyltransferase] S-succinyldihydrolipoyllysine + Thiamin diphosphate (R03316, EC 1.2.4.2). Catalysed by 2-oxoglutarate dehydrogenase E1 component: Rxyl_2535. Alternatively: 2-Oxoglutarate + Enzyme N6-(lipoyl)lysine <=> [Dihydrolipoyllysine-residue succinyltransferase] S-succinyldihydrolipoyllysine + CO2 (R01700, EC 1.2.4.2). Catalysed by 2-oxoglutarate dehydrogenase E1 component: Rxyl_2535.
5. [Dihydrolipoyllysine-residue succinyltransferase] S-succinyldihydrolipoyllysine => Succinyl-CoA + Enzyme N6-(dihydrolipoyl)lysine. Succinyl-CoA + Enzyme N6-(dihydrolipoyl)lysine <=> CoA + [Dihydrolipoyllysine-residue succinyltransferase] S-succinyldihydrolipoyllysine (R02570, EC 2.3.1.61). Catalysed by 2-oxoglutarate dehydrogenase E2 component (dihydrolipoamide succinyltransferase): Rxyl_2534.
6. Enzyme N6-(dihydrolipoyl)lysine <=> Enzyme N6-(lipoyl)lysine. Reaction R07618 (Rxyl_2549), as in step 4 of module M00307.
7. Succinyl-CoA <=> Succinate. ATP + Succinate + CoA <=> ADP + Orthophosphate + Succinyl-CoA (R00405, EC 6.2.1.5). Catalysed by succinyl-CoA synthetase alpha subunit: Rxyl_1275; succinyl-CoA synthetase beta subunit: Rxyl_1276.
8. Succinate <=> Fumarate. Quinone + Succinate <=> Hydroquinone + Fumarate (R02164, EC 1.3.5.1). Catalysed by succinate dehydrogenase flavoprotein subunit: Rxyl_0011; succinate dehydrogenase iron-sulfur subunit: Rxyl_0012.
9. Fumarate <=> (S)-Malate. (S)-Malate <=> Fumarate + H2O (R01082, EC 4.2.1.2). Catalysed by fumarate hydratase subunit alpha: Rxyl_2748; fumarate hydratase subunit beta: Rxyl_2749; fumarate hydratase, class II: Rxyl_2866.
10. (S)-Malate <=> Oxaloacetate. Reaction R00342 (Rxyl_1290), as in step 6 of module M00012.

Reductive citrate cycle (Arnon-Buchanan cycle) (module M00173, partly present)
1. Acetyl-CoA <=> Pyruvate. Reaction R01196 (Rxyl_0920, Rxyl_0921, Rxyl_0919), as in the alternative to steps 1-3 of module M00307.
2. Pyruvate <=> Phosphoenolpyruvate. ATP + Pyruvate + H2O <=> AMP + Phosphoenolpyruvate + Orthophosphate (R00199, EC 2.7.9.2). Catalysed by pyruvate, water dikinase: Rxyl_1574, Rxyl_1575, Rxyl_3073.
3. Phosphoenolpyruvate <=> Oxaloacetate. Reaction R00345. No gene is listed for this step.
  Alternative to steps 2-3: Pyruvate <=> Oxaloacetate. ATP + Pyruvate + HCO3- <=> ADP + Orthophosphate + Oxaloacetate (R00344, EC 6.4.1.1). Catalysed by pyruvate carboxylase: Rxyl_2041.
4. Oxaloacetate <=> (S)-Malate. Reaction R00342 (Rxyl_1290), as in step 6 of module M00012.
5. (S)-Malate <=> Fumarate. Reaction R01082 (Rxyl_2748, Rxyl_2749, Rxyl_2866), as in step 9 of module M00009.
6. Fumarate <=> Succinate. Reaction R02164 (Rxyl_0011, Rxyl_0012), as in step 8 of module M00009.
7. Succinate <=> Succinyl-CoA. Reaction R00405 (Rxyl_1275, Rxyl_1276), as in step 7 of module M00009.
8. Succinyl-CoA <=> 2-Oxoglutarate. Reaction R01197. No gene is listed for this step.
9. 2-Oxoglutarate <=> Isocitrate. Reaction R00267. No gene is listed for this step.
10. Isocitrate <=> cis-Aconitate. Reaction R01900 (Rxyl_0618, Rxyl_2824), as in step 3 of module M00012.
11. cis-Aconitate <=> Citrate. Reaction R01325 (Rxyl_0618, Rxyl_2824), as in step 2 of module M00012.
12. Citrate <=> (3S)-Citryl-CoA. Reaction R01322. No gene is listed for this step.
13. (3S)-Citryl-CoA <=> Oxaloacetate + Acetyl-CoA. Reaction R00354. No gene is listed for this step.

Riboflavin biosynthesis, plants and bacteria, GTP => riboflavin/FMN/FAD (module M00125, partly present)
1. GTP <=> 2,5-Diamino-6-(5-phospho-D-ribosylamino)pyrimidin-4(3H)-one. GTP + 4 H2O <=> Formate + 2,5-Diamino-6-(5-phospho-D-ribosylamino)pyrimidin-4(3H)-one + 2 Orthophosphate (R00425, EC 3.5.4.25). Catalysed by GTP cyclohydrolase II: Rxyl_1780; 3,4-dihydroxy 2-butanone 4-phosphate synthase / GTP cyclohydrolase II: Rxyl_0381, Rxyl_1366.
2. 2,5-Diamino-6-(5-phospho-D-ribosylamino)pyrimidin-4(3H)-one <=> 5-Amino-6-(5'-phosphoribosylamino)uracil. 2,5-Diamino-6-(5-phospho-D-ribosylamino)pyrimidin-4(3H)-one + H2O <=> 5-Amino-6-(5'-phosphoribosylamino)uracil + Ammonia (R03459, EC 3.5.4.26). Catalysed by diaminohydroxyphosphoribosylaminopyrimidine deaminase / 5-amino-6-(5-phosphoribosylamino)uracil reductase: Rxyl_1364.
3. 5-Amino-6-(5'-phosphoribosylamino)uracil <=> 5-Amino-6-(5'-phospho-D-ribitylamino)uracil. 5-Amino-6-(5'-phospho-D-ribitylamino)uracil + NADP+ <=> 5-Amino-6-(5'-phosphoribosylamino)uracil + NADPH + H+ (R03458, EC 1.1.1.193). Catalysed by diaminohydroxyphosphoribosylaminopyrimidine deaminase / 5-amino-6-(5-phosphoribosylamino)uracil reductase: Rxyl_1364.
4. 5-Amino-6-(5'-phospho-D-ribitylamino)uracil <=> 5-Amino-6-(1-D-ribitylamino)uracil. Reaction R07280. No gene is listed for this step.
5. New starting compound: D-Ribulose 5-phosphate <=> L-3,4-Dihydroxybutan-2-one 4-phosphate. D-Ribulose 5-phosphate <=> L-3,4-Dihydroxybutan-2-one 4-phosphate + Formate (R07281, EC 4.1.99.12). Catalysed by 3,4-dihydroxy 2-butanone 4-phosphate synthase / GTP cyclohydrolase II: Rxyl_0381, Rxyl_1366.
6. 5-Amino-6-(1-D-ribitylamino)uracil + L-3,4-Dihydroxybutan-2-one 4-phosphate <=> 6,7-Dimethyl-8-(D-ribityl)lumazine. 5-Amino-6-(1-D-ribitylamino)uracil + L-3,4-Dihydroxybutan-2-one 4-phosphate <=> 6,7-Dimethyl-8-(D-ribityl)lumazine + 2 H2O + Orthophosphate (R04457, EC 2.5.1.78). Catalysed by 6,7-dimethyl-8-ribityllumazine synthase: Rxyl_1367.
7. 6,7-Dimethyl-8-(D-ribityl)lumazine <=> Riboflavin. 2 6,7-Dimethyl-8-(D-ribityl)lumazine <=> Riboflavin + 5-Amino-6-(1-D-ribitylamino)uracil (R00066, EC 2.5.1.9). Catalysed by riboflavin synthase: Rxyl_1365.
8. Riboflavin <=> FMN. ATP + Riboflavin <=> ADP + FMN (R00549, EC 2.7.1.26). Catalysed by riboflavin kinase / FMN adenylyltransferase: Rxyl_1416.
9. FMN <=> FAD. ATP + FMN <=> Diphosphate + FAD (R00161, EC 2.7.7.2). Catalysed by riboflavin kinase / FMN adenylyltransferase: Rxyl_1416.

Deoxyribonucleotide biosynthesis, ADP/GDP/CDP/UDP => dATP/dGTP/dCTP/dUTP (module M00053, partly present)
1. ADP <=> dADP. dADP + Thioredoxin disulfide + H2O <=> Thioredoxin + ADP (R02017, EC 1.17.4.1). Catalysed by ribonucleoside-diphosphate reductase alpha chain: Rxyl_2874.
2. dADP <=> dATP. ATP + dADP <=> ADP + dATP (R01137, EC 2.7.4.6). Catalysed by nucleoside-diphosphate kinase: Rxyl_1532.
3. New starting compound: GDP <=> dGDP. dGDP + Thioredoxin disulfide + H2O <=> GDP + Thioredoxin (R02019, EC 1.17.4.1). Catalysed by ribonucleoside-diphosphate reductase alpha chain: Rxyl_2874.
4. dGDP <=> dGTP. ATP + dGDP <=> ADP + dGTP (R01857, EC 2.7.4.6). Catalysed by nucleoside-diphosphate kinase: Rxyl_1532.
5. New starting compound: CDP <=> dCDP. dCDP + Thioredoxin disulfide + H2O <=> Thioredoxin + CDP (R02024, EC 1.17.4.1). Catalysed by ribonucleoside-diphosphate reductase alpha chain: Rxyl_2874.
6. dCDP <=> dCTP. ATP + dCDP <=> ADP + dCTP (R02326, EC 2.7.4.6). Catalysed by nucleoside-diphosphate kinase: Rxyl_1532.
7. New starting compound: UDP <=> dUDP. dUDP + Thioredoxin disulfide + H2O <=> Thioredoxin + UDP (R02018, EC 1.17.4.1). Catalysed by ribonucleoside-diphosphate reductase alpha chain: Rxyl_2874.
8. dUDP <=> dUTP. ATP + dUDP <=> ADP + dUTP (R02331, EC 2.7.4.6). Catalysed by nucleoside-diphosphate kinase: Rxyl_1532.

Menaquinone biosynthesis, chorismate (+ polyprenyl-PP) => menaquinol (module M00116, partly present)
1. Chorismate <=> Isochorismate (R01717, EC 5.4.4.2). Catalysed by menaquinone-specific isochorismate synthase: Rxyl_2897.
2. Isochorismate <=> 2-Succinyl-5-enolpyruvyl-6-hydroxy-3-cyclohexene-1-carboxylate. Isochorismate + 2-Oxoglutarate <=> 2-Succinyl-5-enolpyruvyl-6-hydroxy-3-cyclohexene-1-carboxylate + CO2 (R08165, EC 2.2.1.9). Catalysed by 2-succinyl-5-enolpyruvyl-6-hydroxy-3-cyclohexene-1-carboxylate synthase: Rxyl_2896.
3. 2-Succinyl-5-enolpyruvyl-6-hydroxy-3-cyclohexene-1-carboxylate <=> (1R,6R)-6-Hydroxy-2-succinylcyclohexa-2,4-diene-1-carboxylate. 2-Succinyl-5-enolpyruvyl-6-hydroxy-3-cyclohexene-1-carboxylate <=> (1R,6R)-6-Hydroxy-2-succinylcyclohexa-2,4-diene-1-carboxylate + Pyruvate (R08166, EC 4.2.99.20). Catalysed by 2-succinyl-6-hydroxy-2,4-cyclohexadiene-1-carboxylate synthase: Rxyl_2894.
4. (1R,6R)-6-Hydroxy-2-succinylcyclohexa-2,4-diene-1-carboxylate <=> 2-Succinylbenzoate. 2-Succinylbenzoate + H2O <=> (1R,6R)-6-Hydroxy-2-succinylcyclohexa-2,4-diene-1-carboxylate (R04031, EC 4.2.1.113). Catalysed by o-succinylbenzoate synthase: Rxyl_2892.
5. 2-Succinylbenzoate <=> 2-Succinylbenzoyl-CoA. ATP + 2-Succinylbenzoate + CoA <=> AMP + Diphosphate + 2-Succinylbenzoyl-CoA (R04030, EC 6.2.1.26). Catalysed by o-succinylbenzoate---CoA ligase: Rxyl_2891.
6. 2-Succinylbenzoyl-CoA <=> 1,4-Dihydroxy-2-naphthoyl-CoA. 2-Succinylbenzoyl-CoA <=> 1,4-Dihydroxy-2-naphthoyl-CoA + H2O (R07263, EC 4.1.3.36). Catalysed by naphthoate synthase: Rxyl_2893.
7. 1,4-Dihydroxy-2-naphthoyl-CoA <=> 1,4-Dihydroxy-2-naphthoate. Reaction R07262. No gene is listed for this step.
8. 1,4-Dihydroxy-2-naphthoate + all-trans-Polyprenyl diphosphate <=> Demethylmenaquinol. all-trans-Polyprenyl diphosphate + 1,4-Dihydroxy-2-naphthoate <=> Demethylmenaquinol + Diphosphate + CO2 (R10757, EC 2.5.1.74). Catalysed by 1,4-dihydroxy-2-naphthoate polyprenyltransferase: Rxyl_1967.
9. Demethylmenaquinol <=> Menaquinol. Demethylmenaquinol + S-Adenosyl-L-methionine <=> Menaquinol + S-Adenosyl-L-homocysteine (R09736, EC 2.1.1.163). Catalysed by demethylmenaquinone methyltransferase / 2-methoxy-6-polyprenyl-1,4-benzoquinol methylase: Rxyl_1973.

Methionine biosynthesis, aspartate => homoserine => methionine (module M00017, partly present)
1. L-Aspartate <=> 4-Phospho-L-aspartate. Reaction R00480 (Rxyl_0098, Rxyl_1090), as in step 1 of module M00016.
2. 4-Phospho-L-aspartate <=> L-Aspartate 4-semialdehyde. Reaction R02291 (Rxyl_1092), as in step 2 of module M00016.
3. L-Aspartate 4-semialdehyde <=> L-Homoserine. Reaction R01773 (Rxyl_1091), as in step 3 of module M00018. Alternatively: Reaction R01775 (Rxyl_1091), as in step 3 of module M00018.
4. L-Homoserine <=> O-Succinyl-L-homoserine. Succinyl-CoA + L-Homoserine <=> CoA + O-Succinyl-L-homoserine (R01777, EC 2.3.1.46). Catalysed by homoserine O-acetyltransferase/O-succinyltransferase: Rxyl_1089.
5. O-Succinyl-L-homoserine <=> L-Cystathionine. Reaction R03260. No gene is listed for this step.
6. From the product of step 3: L-Homoserine <=> O-Phospho-L-homoserine. Reaction R01771 (Rxyl_3124), as in step 4 of module M00018.
7. O-Phospho-L-homoserine <=> L-Cystathionine. Reaction R13363. No gene is listed for this step.
8. L-Cystathionine <=> L-Homocysteine. Reaction R01286. No gene is listed for this step.
9. L-Homocysteine <=> L-Methionine. 5-Methyltetrahydrofolate + L-Homocysteine <=> Tetrahydrofolate + L-Methionine (R00946, EC 2.1.1.13). Catalysed by methionine synthase / methylenetetrahydrofolate reductase (NADH): Rxyl_0843. Alternatively: 5-Methyltetrahydropteroyltri-L-glutamate + L-Homocysteine <=> Tetrahydropteroyltri-L-glutamate + L-Methionine (R04405, EC 2.1.1.14). Catalysed by 5-methyltetrahydropteroyltriglutamate--homocysteine methyltransferase: Rxyl_0841.

C5 isoprenoid biosynthesis, non-mevalonate pathway (module M00096, partly present)
1. D-Glyceraldehyde 3-phosphate + Pyruvate <=> 1-Deoxy-D-xylulose 5-phosphate. Reaction R05636. No gene is listed for this step.
2. 1-Deoxy-D-xylulose 5-phosphate <=> 2-C-Methyl-D-erythritol 4-phosphate. 2-C-Methyl-D-erythritol 4-phosphate + NADP+ <=> 1-Deoxy-D-xylulose 5-phosphate + NADPH + H+ (R05688, EC 1.1.1.267). Catalysed by 1-deoxy-D-xylulose-5-phosphate reductoisomerase: Rxyl_1404.
3. 2-C-Methyl-D-erythritol 4-phosphate <=> 4-(Cytidine 5'-diphospho)-2-C-methyl-D-erythritol. 2-C-Methyl-D-erythritol 4-phosphate + CTP <=> 4-(Cytidine 5'-diphospho)-2-C-methyl-D-erythritol + Diphosphate (R05633, EC 2.7.7.60). Catalysed by 2-C-methyl-D-erythritol 4-phosphate cytidylyltransferase: Rxyl_2176.
4. 4-(Cytidine 5'-diphospho)-2-C-methyl-D-erythritol <=> 2-Phospho-4-(cytidine 5'-diphospho)-2-C-methyl-D-erythritol. 4-(Cytidine 5'-diphospho)-2-C-methyl-D-erythritol + ATP <=> 2-Phospho-4-(cytidine 5'-diphospho)-2-C-methyl-D-erythritol + ADP (R05634, EC 2.7.1.148). Catalysed by 4-diphosphocytidyl-2-C-methyl-D-erythritol kinase: Rxyl_0893.
5. 2-Phospho-4-(cytidine 5'-diphospho)-2-C-methyl-D-erythritol <=> 2-C-Methyl-D-erythritol 2,4-cyclodiphosphate. 2-Phospho-4-(cytidine 5'-diphospho)-2-C-methyl-D-erythritol <=> 2-C-Methyl-D-erythritol 2,4-cyclodiphosphate + CMP (R05637, EC 4.6.1.12). Catalysed by 2-C-methyl-D-erythritol 2,4-cyclodiphosphate synthase: Rxyl_2175.
6. 2-C-Methyl-D-erythritol 2,4-cyclodiphosphate <=> 1-Hydroxy-2-methyl-2-butenyl 4-diphosphate. 2-C-Methyl-D-erythritol 2,4-cyclodiphosphate + 2 Reduced ferredoxin <=> 1-Hydroxy-2-methyl-2-butenyl 4-diphosphate + H2O + 2 Oxidized ferredoxin (R08689, EC 1.17.7.1). Catalysed by (E)-4-hydroxy-3-methylbut-2-enyl-diphosphate synthase: Rxyl_1406. Alternatively: 1-Hydroxy-2-methyl-2-butenyl 4-diphosphate + H2O + Oxidized flavodoxin <=> 2-C-Methyl-D-erythritol 2,4-cyclodiphosphate + Reduced flavodoxin (R10859, EC 1.17.7.3). Catalysed by (E)-4-hydroxy-3-methylbut-2-enyl-diphosphate synthase: Rxyl_1406.
7. 1-Hydroxy-2-methyl-2-butenyl 4-diphosphate <=> Isopentenyl diphosphate. 1-Hydroxy-2-methyl-2-butenyl 4-diphosphate + 2 Reduced ferredoxin + 2 H+ <=> Isopentenyl diphosphate + 2 Oxidized ferredoxin + H2O (R05884, EC 1.17.7.4). Catalysed by 4-hydroxy-3-methylbut-2-en-1-yl diphosphate reductase: Rxyl_2212.
8. Isopentenyl diphosphate <=> Dimethylallyl diphosphate (R01123, EC 5.3.3.2). Catalysed by isopentenyl-diphosphate Delta-isomerase: Rxyl_0400.

Cobalamin biosynthesis, aerobic, uroporphyrinogen III => precorrin 2 => cobyrinate a,c-diamide (module M00925, partly present)
1. Uroporphyrinogen III <=> Precorrin 2. Reaction R03194 (Rxyl_1977), as in step 1 of module M00924.
2. Precorrin 2 <=> Precorrin 3A. S-Adenosyl-L-methionine + Precorrin 2 <=> S-Adenosyl-L-homocysteine + Precorrin 3A + H+ (R03948, EC 2.1.1.130). Catalysed by precorrin-2/cobalt-factor-2 C20-methyltransferase: Rxyl_0639.
3. Precorrin 3A <=> Precorrin 3B. Reaction R05217. No gene is listed for this step.
4. Precorrin 3B <=> Precorrin 4. S-Adenosyl-L-methionine + Precorrin 3B <=> S-Adenosyl-L-homocysteine + Precorrin 4 (R05180, EC 2.1.1.131). Catalysed by cobalt-precorrin 5A hydrolase / cobalt-factor III methyltransferase / precorrin-3B C17-methyltransferase: Rxyl_0643.
5. Precorrin 4 <=> Precorrin 5. S-Adenosyl-L-methionine + Precorrin 4 <=> S-Adenosyl-L-homocysteine + Precorrin 5 (R05181, EC 2.1.1.133). Catalysed by precorrin-4/cobalt-precorrin-4 C11-methyltransferase: Rxyl_0640.
6. Precorrin 5 <=> Precorrin 6X. Reaction R05219. No gene is listed for this step.
7. Precorrin 6X <=> Precorrin 6Y. Reaction R05150. No gene is listed for this step.
8. Precorrin 6Y <=> Precorrin 8X. 2 S-Adenosyl-L-methionine + Precorrin 6Y <=> 2 S-Adenosyl-L-homocysteine + Precorrin 8X + CO2 (R05149, EC 2.1.1.132). Catalysed by precorrin-6B C5,15-methyltransferase / cobalt-precorrin-6B C5,C15-methyltransferase: Rxyl_0642.
9. Precorrin 8X <=> Hydrogenobyrinate (R05177, EC 5.4.99.61). Catalysed by precorrin-8X/cobalt-precorrin-8 methylmutase: Rxyl_0645.
10. Hydrogenobyrinate <=> Hydrogenobyrinate a,c diamide. Hydrogenobyrinate + 2 L-Glutamine + 2 ATP + 2 H2O <=> Hydrogenobyrinate a,c diamide + 2 Orthophosphate + 2 L-Glutamate + 2 ADP (R05224, EC 6.3.5.9). Catalysed by cobyrinic acid a,c-diamide synthase: Rxyl_0638.
11. Hydrogenobyrinate a,c diamide <=> Cob(II)yrinate a,c diamide. Hydrogenobyrinate a,c diamide + Cobalt ion + ATP + H2O <=> Cob(II)yrinate a,c diamide + Orthophosphate + ADP + H+ (R05227, EC 6.6.1.2). Catalysed by cobaltochelatase CobN: Rxyl_0635.

Leucine degradation, leucine => acetoacetate + acetyl-CoA (module M00036, partly present)
1. L-Leucine <=> 4-Methyl-2-oxopentanoate. L-Leucine + 2-Oxoglutarate <=> 4-Methyl-2-oxopentanoate + L-Glutamate (R01090, EC 2.6.1.42). Catalysed by branched-chain amino acid aminotransferase: Rxyl_0760, Rxyl_3128.
2. 4-Methyl-2-oxopentanoate + Enzyme N6-(lipoyl)lysine => [Dihydrolipoyllysine-residue (2-methylpropanoyl)transferase] S-(3-methylbutanoyl)dihydrolipoyllysine. 4-Methyl-2-oxopentanoate + Thiamin diphosphate <=> 3-Methyl-1-hydroxybutyl-ThPP + CO2 (R07601, EC 1.2.4.4). Catalysed by 2-oxoisovalerate dehydrogenase E1 component subunit alpha: Rxyl_2480; 2-oxoisovalerate dehydrogenase E1 component subunit beta: Rxyl_2479. Then: 3-Methyl-1-hydroxybutyl-ThPP + Enzyme N6-(lipoyl)lysine <=> [Dihydrolipoyllysine-residue (2-methylpropanoyl)transferase] S-(3-methylbutanoyl)dihydrolipoyllysine + Thiamin diphosphate (R07602, EC 1.2.4.4). Catalysed by 2-oxoisovalerate dehydrogenase E1 component subunit alpha: Rxyl_2480; 2-oxoisovalerate dehydrogenase E1 component subunit beta: Rxyl_2479.
3. [Dihydrolipoyllysine-residue (2-methylpropanoyl)transferase] S-(3-methylbutanoyl)dihydrolipoyllysine <=> 3-Methylbutanoyl-CoA + Enzyme N6-(dihydrolipoyl)lysine. 3-Methylbutanoyl-CoA + Enzyme N6-(dihydrolipoyl)lysine <=> CoA + [Dihydrolipoyllysine-residue (2-methylpropanoyl)transferase] S-(3-methylbutanoyl)dihydrolipoyllysine (R04097, EC 2.3.1.168). Catalysed by 2-oxoisovalerate dehydrogenase E2 component (dihydrolipoyl transacylase): Rxyl_2478.
4. Enzyme N6-(dihydrolipoyl)lysine <=> Enzyme N6-(lipoyl)lysine. Reaction R07618 (Rxyl_2549), as in step 4 of module M00307.
5. From the product of step 3: 3-Methylbutanoyl-CoA <=> 3-Methylcrotonyl-CoA. 3-Methylbutanoyl-CoA + FAD <=> 3-Methylcrotonyl-CoA + FADH2 (R04095, EC 1.3.8.7). Catalysed by acyl-CoA dehydrogenase: Rxyl_2418, Rxyl_2735.
6. 3-Methylcrotonyl-CoA <=> 3-Methylglutaconyl-CoA. ATP + 3-Methylcrotonyl-CoA + HCO3- <=> ADP + Orthophosphate + 3-Methylglutaconyl-CoA (R04138, EC 6.4.1.4). Catalysed by 3-methylcrotonyl-CoA carboxylase alpha subunit: Rxyl_1702; 3-methylcrotonyl-CoA carboxylase beta subunit: Rxyl_1703.
7. 3-Methylglutaconyl-CoA <=> (S)-3-Hydroxy-3-methylglutaryl-CoA. Reaction R02085. No gene is listed for this step.
8. (S)-3-Hydroxy-3-methylglutaryl-CoA <=> Acetoacetate. Reaction R01360. No gene is listed for this step.

Siroheme biosynthesis, glutamyl-tRNA => siroheme (module M00846, partly present)
1. L-Glutamyl-tRNA(Glu) <=> (S)-4-Amino-5-oxopentanoate. L-Glutamyl-tRNA(Glu) + NADPH + H+ <=> (S)-4-Amino-5-oxopentanoate + tRNA(Glu) + NADP+ (R04109, EC 1.2.1.70). Catalysed by glutamyl-tRNA reductase: Rxyl_1979.
2. (S)-4-Amino-5-oxopentanoate <=> 5-Aminolevulinate. 5-Aminolevulinate <=> (S)-4-Amino-5-oxopentanoate (R02272, EC 5.4.3.8). Catalysed by glutamate-1-semialdehyde 2,1-aminomutase: Rxyl_1975.
3. 5-Aminolevulinate <=> Porphobilinogen. 2 5-Aminolevulinate <=> Porphobilinogen + 2 H2O (R00036, EC 4.2.1.24). Catalysed by porphobilinogen synthase: Rxyl_1976.
4. Porphobilinogen <=> Hydroxymethylbilane. 4 Porphobilinogen + H2O <=> Hydroxymethylbilane + 4 Ammonia (R00084, EC 2.5.1.61). Catalysed by hydroxymethylbilane synthase: Rxyl_1978.
5. Hydroxymethylbilane <=> Uroporphyrinogen III. Hydroxymethylbilane <=> Uroporphyrinogen III + H2O (R03165, EC 4.2.1.75). Catalysed by uroporphyrinogen III methyltransferase / synthase: Rxyl_1977.
6. Uroporphyrinogen III <=> Precorrin 2. Reaction R03194 (Rxyl_1977), as in step 1 of module M00924.
7. Precorrin 2 <=> Sirohydrochlorin. Reaction R03947 (Rxyl_1980), as in step 2 of module M00924.
8. Sirohydrochlorin <=> Siroheme. Reaction R02864. No gene is listed for this step.

Methylcitrate cycle (module M00982, partly present)
1. Oxaloacetate + Propanoyl-CoA <=> 2-Methylcitrate. 2-Methylcitrate + CoA <=> Propanoyl-CoA + Oxaloacetate + H2O (R00931, EC 2.3.3.5). Catalysed by 2-methylcitrate synthase: Rxyl_2401.
2. 2-Methylcitrate <=> 2-Methyl-trans-aconitate. Reaction R11263. No gene is listed for this step.
3. 2-Methyl-trans-aconitate <=> (Z)-But-2-ene-1,2,3-tricarboxylate. Reaction R11264. No gene is listed for this step.
  Alternative to steps 2-3: 2-Methylcitrate <=> (Z)-But-2-ene-1,2,3-tricarboxylate. 2-Methylcitrate <=> (Z)-But-2-ene-1,2,3-tricarboxylate + H2O (R04424, EC 4.2.1.79). Catalysed by 2-methylcitrate dehydratase: Rxyl_2402, Rxyl_2564.
4. (Z)-But-2-ene-1,2,3-tricarboxylate <=> (2S,3R)-3-Hydroxybutane-1,2,3-tricarboxylate. (2S,3R)-3-Hydroxybutane-1,2,3-tricarboxylate <=> (Z)-But-2-ene-1,2,3-tricarboxylate + H2O (R04425, EC 4.2.1.99). Catalysed by aconitate hydratase A / 2-methylisocitrate dehydratase: Rxyl_0618, Rxyl_2824.
5. (2S,3R)-3-Hydroxybutane-1,2,3-tricarboxylate <=> Succinate. (2S,3R)-3-Hydroxybutane-1,2,3-tricarboxylate <=> Pyruvate + Succinate (R00409, EC 4.1.3.30). Catalysed by isocitrate/methylisocitrate lyase: Rxyl_2063; methylisocitrate lyase: Rxyl_2400.
6. Succinate <=> Fumarate. Reaction R02164 (Rxyl_0011, Rxyl_0012), as in step 8 of module M00009.
7. Fumarate <=> (S)-Malate. Reaction R01082 (Rxyl_2748, Rxyl_2749, Rxyl_2866), as in step 9 of module M00009.
8. (S)-Malate <=> Oxaloacetate. Reaction R00342 (Rxyl_1290), as in step 6 of module M00012.

Formaldehyde assimilation, serine pathway (module M00346, partly present)
1. Glycine <=> L-Serine. Reaction R00945 (Rxyl_0469, Rxyl_1649), as in step 1 of module M00140.
2. L-Serine <=> Hydroxypyruvate. L-Serine + Glyoxylate <=> Hydroxypyruvate + Glycine (R00588, EC 2.6.1.45). Catalysed by alanine-glyoxylate transaminase / serine-glyoxylate transaminase / serine-pyruvate transaminase: Rxyl_0923.
3. Hydroxypyruvate <=> D-Glycerate. D-Glycerate + NAD+ <=> Hydroxypyruvate + NADH + H+ (R01388, EC 1.1.1.26). Catalysed by glyoxylate reductase: Rxyl_0619.
4. D-Glycerate <=> 2-Phospho-D-glycerate. D-Glycerate + ATP <=> 2-Phospho-D-glycerate + ADP (R08572, EC 2.7.1.165). Catalysed by glycerate 2-kinase: Rxyl_2854.
5. 2-Phospho-D-glycerate <=> Phosphoenolpyruvate. Reaction R00658 (Rxyl_0912), as in step 9 of module M00001.
6. Phosphoenolpyruvate <=> Oxaloacetate. Reaction R00345. No gene is listed for this step.
7. Oxaloacetate <=> (S)-Malate. Reaction R00342 (Rxyl_1290), as in step 6 of module M00012.
8. (S)-Malate <=> L-Malyl-CoA. Reaction R01256. No gene is listed for this step.
9. L-Malyl-CoA <=> Glyoxylate. Reaction R00473. No gene is listed for this step.
10. Glyoxylate <=> Glycine. Reaction R00588 (Rxyl_0923), as in step 2 of module M00346.

De novo pyrimidine biosynthesis, glutamine (+ PRPP) => UMP (module M00051, partly present)
1. L-Glutamine <=> Carbamoyl phosphate. 2 ATP + L-Glutamine + HCO3- + H2O <=> 2 ADP + Orthophosphate + L-Glutamate + Carbamoyl phosphate (R00575, EC 6.3.5.5). Catalysed by carbamoyl-phosphate synthase large subunit: Rxyl_1477; carbamoyl-phosphate synthase small subunit: Rxyl_1478.
2. Carbamoyl phosphate <=> N-Carbamoyl-L-aspartate. Carbamoyl phosphate + L-Aspartate <=> Orthophosphate + N-Carbamoyl-L-aspartate (R01397, EC 2.1.3.2). Catalysed by aspartate carbamoyltransferase catalytic subunit: Rxyl_1480.
3. N-Carbamoyl-L-aspartate <=> (S)-Dihydroorotate. (S)-Dihydroorotate + H2O <=> N-Carbamoyl-L-aspartate (R01993, EC 3.5.2.3). Catalysed by dihydroorotase: Rxyl_1479.
